EMBL GEMs Phocaeicola abscessus CCUG 55929: Fatty Acid Metabolism
Organism: Phocaeicola abscessus CCUG 55929
3 reactions.
The model file names no subsystems; reactions are grouped by the subsystem or pathway that their identifiers have in BiGG, VMH, KEGG or MetaCyc, so a group may be only a fragment of its pathway.

1. PLIPA1E160, EC 3.1.1.32
   H2O + Phosphatidylethanolamine (dihexadecanoyl, n-C16:0) → 2-Acyl-sn-glycero-3-phosphoethanolamine (n-C16:0) + H+ + Hexadecanoate (n-C16:0)  (cytosol)

2. PLIPA1E180, EC 3.1.1.32
   H2O + Phosphatidylethanolamine (dioctadecanoyl, n-C18:0) → 2-Acyl-sn-glycero-3-phosphoethanolamine (n-C18:0) + H+ + Octadecanoate (n-C18:0)  (cytosol)

3. Fatty acid oxidation (octadecanoate) (FAO3)
   ATP + 9 Coenzyme A + 8 Flavin adenine dinucleotide oxidized + 8 H2O + 8 Nicotinamide adenine dinucleotide + Octadecanoate (n-C18:0) → 9 Acetyl-CoA + AMP + 8 Flavin adenine dinucleotide reduced + 8 H+ + 8 Nicotinamide adenine dinucleotide - reduced + Diphosphate  (cytosol)